Cysteine and methionine metabolism in Lactobacillus acetotolerans
Subsystem of Lactobacillus acetotolerans strain UBA4875 (Tjmoutinho/Lactobacillus), a genome-scale metabolic model of Lactobacillus acetotolerans. It holds 4 reactions and 5 genes.
The model file names no subsystems; reactions are grouped by the subsystem or pathway that their identifiers have in BiGG, VMH, KEGG or MetaCyc, so a group may be only a fragment of its pathway.

1. Methylthioadenosine methylthioribohydrolase (rxn01021_c), EC 3.2.2.16, 3.2.2.9
   H2O + 5-Methylthioadenosine <-> Adenine + 5-Methylthio-D-ribose  (cytosol)
   Genes: 1600_._17_._peg_._265 and 1600_._17_._peg_._265

2. S-Adenosyl-L-homocysteine homocysteinylribohydrolase (rxn00143_c), EC 3.2.2.9
   H2O + S-Adenosyl-homocysteine <-> Adenine + S-Ribosylhomocysteine  (cytosol)
   Genes: 1600_._17_._peg_._265 and 1600_._17_._peg_._265

3. ATP:L-methionine S-adenosyltransferase (rxn00126_c), EC 2.5.1.6
   H2O + ATP + L-Methionine -> Phosphate + PPi + S-Adenosyl-L-methionine + H+  (cytosol)
   Genes: 1600_._17_._peg_._237

4. 3-Mercaptolactate:NAD+ oxidoreductase (rxn02228_c), EC 1.1.1.27
   NAD + 3-Mercaptolactate <-> NADH + H+ + Mercaptopyruvate  (cytosol)
   Genes: 1600_._17_._peg_._1209 or 1600_._17_._peg_._1250 or 1600_._17_._peg_._743

Genes: 1600_._17_._peg_._265, 1600_._17_._peg_._237, 1600_._17_._peg_._1209, 1600_._17_._peg_._1250, 1600_._17_._peg_._743